Transport in Homo sapiens (part 46 of 100)
Subsystem of ecModel (SysBioChalmers/EnzymeConstrained_humanModels), a genome-scale metabolic model of Homo sapiens. It holds 21240 reactions and 2308 genes.
The model file names no subsystems; reactions are grouped by the subsystem or pathway that their identifiers have in BiGG, VMH, KEGG or MetaCyc, so a group may be only a fragment of its pathway.

- 5.26593e-08 prot_P23219 [extracellular] + pmet_HMR_1307 [endoplasmic reticulum] => H2O [endoplasmic reticulum] + prostaglandin H2 [endoplasmic reticulum]. (No2), encoded by PTGS1.
- 5.55556e-06 prot_Q15185 [extracellular] + pmet_HMR_1312 [cytosol] => prostaglandin E2 [cytosol]. (No1), encoded by PTGES3.
- 5.55556e-06 prot_Q9H7Z7 [extracellular] + pmet_HMR_1312 [cytosol] => prostaglandin E2 [cytosol]. (No2), encoded by PTGES2.
- 5.55556e-06 prot_O14684 [extracellular] + pmet_HMR_1312 [cytosol] => prostaglandin E2 [cytosol]. (No3), encoded by PTGES.
- pmet_HMR_1321 [cytosol] + 0.000213675 prot_O95059 [extracellular] => prostaglandin E2 [cytosol]. (No1), encoded by RPP14.
- pmet_HMR_1321 [cytosol] + 0.000213675 prot_Q96GP6 [extracellular] => prostaglandin E2 [cytosol]. (No2), encoded by SCARF2.
- 1.14312e-06 prot_Q9BTZ2 [extracellular] + pmet_HMR_1327 [cytosol] => H+ [cytosol] + NADPH [cytosol] + prostaglandin E2 [cytosol]. (No1), encoded by DHRS4.
- 1.14312e-06 prot_P16152 [extracellular] + pmet_HMR_1327 [cytosol] => H+ [cytosol] + NADPH [cytosol] + prostaglandin E2 [cytosol]. (No2), encoded by CBR1.
- 1.14312e-06 prot_O75828 [extracellular] + pmet_HMR_1327 [cytosol] => H+ [cytosol] + NADPH [cytosol] + prostaglandin E2 [cytosol]. (No3), encoded by CBR3.
- 1.10668e-06 prot_P42330 [extracellular] + pmet_HMR_1327 [cytosol] => H+ [cytosol] + NADPH [cytosol] + prostaglandin E2 [cytosol]. (No4), encoded by AKR1C3.
- 0.000105219 prot_P41222 [extracellular] + pmet_HMR_1330 [cytosol] => prostaglandin D2 [cytosol]. (No1), encoded by PTGDS.
- 0.000105219 prot_O60760 [extracellular] + pmet_HMR_1330 [cytosol] => prostaglandin D2 [cytosol]. (No2), encoded by HPGDS.
- 5.26593e-08 prot_P35354 [extracellular] + pmet_HMR_1350 [cytosol] => 12-hydroperoxyeicosatetraenoate-glyceryl-ester [cytosol]. (No1), encoded by PTGS2.
- 5.26593e-08 prot_P23219 [extracellular] + pmet_HMR_1350 [cytosol] => 12-hydroperoxyeicosatetraenoate-glyceryl-ester [cytosol]. (No2), encoded by PTGS1.
- 2.02758e-07 prot_P10620 [extracellular] + pmet_HMR_1367 [cytosol] => S-(PGJ2)-glutathione [cytosol]. (No1), encoded by MGST1.
- 2.02758e-07 prot_Q9H4Y5 [extracellular] + pmet_HMR_1367 [cytosol] => S-(PGJ2)-glutathione [cytosol]. (No2), encoded by GSTO2.
- 2.02758e-07 prot_P09211 [extracellular] + pmet_HMR_1367 [cytosol] => S-(PGJ2)-glutathione [cytosol]. (No3), encoded by GSTP1.
- 2.02758e-07 prot_Q99735 [extracellular] + pmet_HMR_1367 [cytosol] => S-(PGJ2)-glutathione [cytosol]. (No4), encoded by MGST2.
- 2.02758e-07 prot_O43708 [extracellular] + pmet_HMR_1367 [cytosol] => S-(PGJ2)-glutathione [cytosol]. (No5), encoded by GSTZ1.
- 2.02758e-07 prot_P0CG30 [extracellular] + pmet_HMR_1367 [cytosol] => S-(PGJ2)-glutathione [cytosol]. (No6), encoded by GSTT2B.
- 2.02758e-07 prot_P09488 [extracellular] + pmet_HMR_1367 [cytosol] => S-(PGJ2)-glutathione [cytosol]. (No7), encoded by GSTM1.
- 2.02758e-07 prot_P46439 [extracellular] + pmet_HMR_1367 [cytosol] => S-(PGJ2)-glutathione [cytosol]. (No8), encoded by GSTM5.
- 2.02758e-07 prot_P21266 [extracellular] + pmet_HMR_1367 [cytosol] => S-(PGJ2)-glutathione [cytosol]. (No9), encoded by GSTM3.
- 2.02758e-07 prot_O14880 [extracellular] + pmet_HMR_1367 [cytosol] => S-(PGJ2)-glutathione [cytosol]. (No10), encoded by MGST3.
- 3.7037e-06 prot_O14684 [extracellular] + pmet_HMR_1367 [cytosol] => S-(PGJ2)-glutathione [cytosol]. (No11), encoded by PTGES.
- 2.02758e-07 prot_P78417 [extracellular] + pmet_HMR_1367 [cytosol] => S-(PGJ2)-glutathione [cytosol]. (No12), encoded by GSTO1.
- 2.02758e-07 prot_O60760 [extracellular] + pmet_HMR_1367 [cytosol] => S-(PGJ2)-glutathione [cytosol]. (No13), encoded by HPGDS.
- 2.02758e-07 prot_Q03013 [extracellular] + pmet_HMR_1367 [cytosol] => S-(PGJ2)-glutathione [cytosol]. (No14), encoded by GSTM4.
- 2.02758e-07 prot_O15217 [extracellular] + pmet_HMR_1367 [cytosol] => S-(PGJ2)-glutathione [cytosol]. (No15), encoded by GSTA4.
- 2.02758e-07 prot_Q16772 [extracellular] + pmet_HMR_1367 [cytosol] => S-(PGJ2)-glutathione [cytosol]. (No16), encoded by GSTA3.
- 2.02758e-07 prot_Q7RTV2 [extracellular] + pmet_HMR_1367 [cytosol] => S-(PGJ2)-glutathione [cytosol]. (No17), encoded by GSTA5.
- 0.000198413 prot_P42330 [extracellular] + pmet_HMR_1367 [cytosol] => S-(PGJ2)-glutathione [cytosol]. (No18), encoded by AKR1C3.
- 2.02758e-07 prot_Q9Y2Q3 [extracellular] + pmet_HMR_1367 [cytosol] => S-(PGJ2)-glutathione [cytosol]. (No19), encoded by GSTK1.
- 2.02758e-07 prot_P28161 [extracellular] + pmet_HMR_1367 [cytosol] => S-(PGJ2)-glutathione [cytosol]. (No20), encoded by GSTM2.
- 2.02758e-07 prot_P08263 [extracellular] + pmet_HMR_1367 [cytosol] => S-(PGJ2)-glutathione [cytosol]. (No21), encoded by GSTA1.
- 2.02758e-07 prot_P09210 [extracellular] + pmet_HMR_1367 [cytosol] => S-(PGJ2)-glutathione [cytosol]. (No22), encoded by GSTA2.
- 2.02758e-07 prot_P10620 [extracellular] + pmet_HMR_1370 [cytosol] => S-(PGA2)-glutathione [cytosol]. (No1), encoded by MGST1.
- 2.02758e-07 prot_Q9H4Y5 [extracellular] + pmet_HMR_1370 [cytosol] => S-(PGA2)-glutathione [cytosol]. (No2), encoded by GSTO2.
- 2.02758e-07 prot_P09211 [extracellular] + pmet_HMR_1370 [cytosol] => S-(PGA2)-glutathione [cytosol]. (No3), encoded by GSTP1.
- 2.02758e-07 prot_Q99735 [extracellular] + pmet_HMR_1370 [cytosol] => S-(PGA2)-glutathione [cytosol]. (No4), encoded by MGST2.
- 2.02758e-07 prot_O43708 [extracellular] + pmet_HMR_1370 [cytosol] => S-(PGA2)-glutathione [cytosol]. (No5), encoded by GSTZ1.
- 2.02758e-07 prot_P0CG30 [extracellular] + pmet_HMR_1370 [cytosol] => S-(PGA2)-glutathione [cytosol]. (No6), encoded by GSTT2B.
- 2.02758e-07 prot_P09488 [extracellular] + pmet_HMR_1370 [cytosol] => S-(PGA2)-glutathione [cytosol]. (No7), encoded by GSTM1.
- 2.02758e-07 prot_P46439 [extracellular] + pmet_HMR_1370 [cytosol] => S-(PGA2)-glutathione [cytosol]. (No8), encoded by GSTM5.
- 2.02758e-07 prot_P21266 [extracellular] + pmet_HMR_1370 [cytosol] => S-(PGA2)-glutathione [cytosol]. (No9), encoded by GSTM3.
- 2.02758e-07 prot_O14880 [extracellular] + pmet_HMR_1370 [cytosol] => S-(PGA2)-glutathione [cytosol]. (No10), encoded by MGST3.
- 3.7037e-06 prot_O14684 [extracellular] + pmet_HMR_1370 [cytosol] => S-(PGA2)-glutathione [cytosol]. (No11), encoded by PTGES.
- 2.02758e-07 prot_P78417 [extracellular] + pmet_HMR_1370 [cytosol] => S-(PGA2)-glutathione [cytosol]. (No12), encoded by GSTO1.
- 2.02758e-07 prot_O60760 [extracellular] + pmet_HMR_1370 [cytosol] => S-(PGA2)-glutathione [cytosol]. (No13), encoded by HPGDS.
- 2.02758e-07 prot_Q03013 [extracellular] + pmet_HMR_1370 [cytosol] => S-(PGA2)-glutathione [cytosol]. (No14), encoded by GSTM4.
- 2.02758e-07 prot_O15217 [extracellular] + pmet_HMR_1370 [cytosol] => S-(PGA2)-glutathione [cytosol]. (No15), encoded by GSTA4.
- 2.02758e-07 prot_Q16772 [extracellular] + pmet_HMR_1370 [cytosol] => S-(PGA2)-glutathione [cytosol]. (No16), encoded by GSTA3.
- 2.02758e-07 prot_Q7RTV2 [extracellular] + pmet_HMR_1370 [cytosol] => S-(PGA2)-glutathione [cytosol]. (No17), encoded by GSTA5.
- 2.02758e-07 prot_Q9Y2Q3 [extracellular] + pmet_HMR_1370 [cytosol] => S-(PGA2)-glutathione [cytosol]. (No18), encoded by GSTK1.
- 2.02758e-07 prot_P28161 [extracellular] + pmet_HMR_1370 [cytosol] => S-(PGA2)-glutathione [cytosol]. (No19), encoded by GSTM2.
- 2.02758e-07 prot_P08263 [extracellular] + pmet_HMR_1370 [cytosol] => S-(PGA2)-glutathione [cytosol]. (No20), encoded by GSTA1.
- 2.02758e-07 prot_P09210 [extracellular] + pmet_HMR_1370 [cytosol] => S-(PGA2)-glutathione [cytosol]. (No21), encoded by GSTA2.
- 2.02758e-07 prot_P10620 [extracellular] + pmet_HMR_1379 [cytosol] => S-(9-deoxy-delta9,12-PGD2)-glutathione [cytosol]. (No1), encoded by MGST1.
- 2.02758e-07 prot_Q9H4Y5 [extracellular] + pmet_HMR_1379 [cytosol] => S-(9-deoxy-delta9,12-PGD2)-glutathione [cytosol]. (No2), encoded by GSTO2.
- 2.02758e-07 prot_P09211 [extracellular] + pmet_HMR_1379 [cytosol] => S-(9-deoxy-delta9,12-PGD2)-glutathione [cytosol]. (No3), encoded by GSTP1.
- 2.02758e-07 prot_Q99735 [extracellular] + pmet_HMR_1379 [cytosol] => S-(9-deoxy-delta9,12-PGD2)-glutathione [cytosol]. (No4), encoded by MGST2.
- 2.02758e-07 prot_O43708 [extracellular] + pmet_HMR_1379 [cytosol] => S-(9-deoxy-delta9,12-PGD2)-glutathione [cytosol]. (No5), encoded by GSTZ1.
- 2.02758e-07 prot_P0CG30 [extracellular] + pmet_HMR_1379 [cytosol] => S-(9-deoxy-delta9,12-PGD2)-glutathione [cytosol]. (No6), encoded by GSTT2B.
- 2.02758e-07 prot_P09488 [extracellular] + pmet_HMR_1379 [cytosol] => S-(9-deoxy-delta9,12-PGD2)-glutathione [cytosol]. (No7), encoded by GSTM1.
- 2.02758e-07 prot_P46439 [extracellular] + pmet_HMR_1379 [cytosol] => S-(9-deoxy-delta9,12-PGD2)-glutathione [cytosol]. (No8), encoded by GSTM5.
- 2.02758e-07 prot_P21266 [extracellular] + pmet_HMR_1379 [cytosol] => S-(9-deoxy-delta9,12-PGD2)-glutathione [cytosol]. (No9), encoded by GSTM3.
- 2.02758e-07 prot_O14880 [extracellular] + pmet_HMR_1379 [cytosol] => S-(9-deoxy-delta9,12-PGD2)-glutathione [cytosol]. (No10), encoded by MGST3.
- 3.7037e-06 prot_O14684 [extracellular] + pmet_HMR_1379 [cytosol] => S-(9-deoxy-delta9,12-PGD2)-glutathione [cytosol]. (No11), encoded by PTGES.
- 2.02758e-07 prot_P78417 [extracellular] + pmet_HMR_1379 [cytosol] => S-(9-deoxy-delta9,12-PGD2)-glutathione [cytosol]. (No12), encoded by GSTO1.
- 2.02758e-07 prot_O60760 [extracellular] + pmet_HMR_1379 [cytosol] => S-(9-deoxy-delta9,12-PGD2)-glutathione [cytosol]. (No13), encoded by HPGDS.
- 2.02758e-07 prot_Q03013 [extracellular] + pmet_HMR_1379 [cytosol] => S-(9-deoxy-delta9,12-PGD2)-glutathione [cytosol]. (No14), encoded by GSTM4.
- 2.02758e-07 prot_O15217 [extracellular] + pmet_HMR_1379 [cytosol] => S-(9-deoxy-delta9,12-PGD2)-glutathione [cytosol]. (No15), encoded by GSTA4.
- 2.02758e-07 prot_Q16772 [extracellular] + pmet_HMR_1379 [cytosol] => S-(9-deoxy-delta9,12-PGD2)-glutathione [cytosol]. (No16), encoded by GSTA3.
- 2.02758e-07 prot_Q7RTV2 [extracellular] + pmet_HMR_1379 [cytosol] => S-(9-deoxy-delta9,12-PGD2)-glutathione [cytosol]. (No17), encoded by GSTA5.
- 2.02758e-07 prot_Q9Y2Q3 [extracellular] + pmet_HMR_1379 [cytosol] => S-(9-deoxy-delta9,12-PGD2)-glutathione [cytosol]. (No18), encoded by GSTK1.
- 2.02758e-07 prot_P28161 [extracellular] + pmet_HMR_1379 [cytosol] => S-(9-deoxy-delta9,12-PGD2)-glutathione [cytosol]. (No19), encoded by GSTM2.
- 2.02758e-07 prot_P08263 [extracellular] + pmet_HMR_1379 [cytosol] => S-(9-deoxy-delta9,12-PGD2)-glutathione [cytosol]. (No20), encoded by GSTA1.
- 2.02758e-07 prot_P09210 [extracellular] + pmet_HMR_1379 [cytosol] => S-(9-deoxy-delta9,12-PGD2)-glutathione [cytosol]. (No21), encoded by GSTA2.
- 2.02758e-07 prot_P10620 [extracellular] + pmet_HMR_1384 [cytosol] => S-(9-deoxy-delta12-PGD2)-glutathione [cytosol]. (No1), encoded by MGST1.
- 2.02758e-07 prot_Q9H4Y5 [extracellular] + pmet_HMR_1384 [cytosol] => S-(9-deoxy-delta12-PGD2)-glutathione [cytosol]. (No2), encoded by GSTO2.
- 2.02758e-07 prot_P09211 [extracellular] + pmet_HMR_1384 [cytosol] => S-(9-deoxy-delta12-PGD2)-glutathione [cytosol]. (No3), encoded by GSTP1.
- 2.02758e-07 prot_Q99735 [extracellular] + pmet_HMR_1384 [cytosol] => S-(9-deoxy-delta12-PGD2)-glutathione [cytosol]. (No4), encoded by MGST2.
- 2.02758e-07 prot_O43708 [extracellular] + pmet_HMR_1384 [cytosol] => S-(9-deoxy-delta12-PGD2)-glutathione [cytosol]. (No5), encoded by GSTZ1.
- 2.02758e-07 prot_P0CG30 [extracellular] + pmet_HMR_1384 [cytosol] => S-(9-deoxy-delta12-PGD2)-glutathione [cytosol]. (No6), encoded by GSTT2B.
- 2.02758e-07 prot_P09488 [extracellular] + pmet_HMR_1384 [cytosol] => S-(9-deoxy-delta12-PGD2)-glutathione [cytosol]. (No7), encoded by GSTM1.
- 2.02758e-07 prot_P46439 [extracellular] + pmet_HMR_1384 [cytosol] => S-(9-deoxy-delta12-PGD2)-glutathione [cytosol]. (No8), encoded by GSTM5.
- 2.02758e-07 prot_P21266 [extracellular] + pmet_HMR_1384 [cytosol] => S-(9-deoxy-delta12-PGD2)-glutathione [cytosol]. (No9), encoded by GSTM3.
- 2.02758e-07 prot_O14880 [extracellular] + pmet_HMR_1384 [cytosol] => S-(9-deoxy-delta12-PGD2)-glutathione [cytosol]. (No10), encoded by MGST3.
- 3.7037e-06 prot_O14684 [extracellular] + pmet_HMR_1384 [cytosol] => S-(9-deoxy-delta12-PGD2)-glutathione [cytosol]. (No11), encoded by PTGES.
- 2.02758e-07 prot_P78417 [extracellular] + pmet_HMR_1384 [cytosol] => S-(9-deoxy-delta12-PGD2)-glutathione [cytosol]. (No12), encoded by GSTO1.
- 2.02758e-07 prot_O60760 [extracellular] + pmet_HMR_1384 [cytosol] => S-(9-deoxy-delta12-PGD2)-glutathione [cytosol]. (No13), encoded by HPGDS.
- 2.02758e-07 prot_Q03013 [extracellular] + pmet_HMR_1384 [cytosol] => S-(9-deoxy-delta12-PGD2)-glutathione [cytosol]. (No14), encoded by GSTM4.
- 2.02758e-07 prot_O15217 [extracellular] + pmet_HMR_1384 [cytosol] => S-(9-deoxy-delta12-PGD2)-glutathione [cytosol]. (No15), encoded by GSTA4.
- 2.02758e-07 prot_Q16772 [extracellular] + pmet_HMR_1384 [cytosol] => S-(9-deoxy-delta12-PGD2)-glutathione [cytosol]. (No16), encoded by GSTA3.
- 2.02758e-07 prot_Q7RTV2 [extracellular] + pmet_HMR_1384 [cytosol] => S-(9-deoxy-delta12-PGD2)-glutathione [cytosol]. (No17), encoded by GSTA5.
- 2.02758e-07 prot_Q9Y2Q3 [extracellular] + pmet_HMR_1384 [cytosol] => S-(9-deoxy-delta12-PGD2)-glutathione [cytosol]. (No18), encoded by GSTK1.
- 2.02758e-07 prot_P28161 [extracellular] + pmet_HMR_1384 [cytosol] => S-(9-deoxy-delta12-PGD2)-glutathione [cytosol]. (No19), encoded by GSTM2.
- 2.02758e-07 prot_P08263 [extracellular] + pmet_HMR_1384 [cytosol] => S-(9-deoxy-delta12-PGD2)-glutathione [cytosol]. (No20), encoded by GSTA1.
- 2.02758e-07 prot_P09210 [extracellular] + pmet_HMR_1384 [cytosol] => S-(9-deoxy-delta12-PGD2)-glutathione [cytosol]. (No21), encoded by GSTA2.
- 4.24088e-05 prot_P16050 [extracellular] + pmet_HMR_1388 [cytosol] => 15-HpETrE [cytosol]. (No1), encoded by ALOX15.
- 4.24088e-05 prot_O15296 [extracellular] + pmet_HMR_1388 [cytosol] => 15-HpETrE [cytosol]. (No2), encoded by ALOX15B.
- 5.26593e-08 prot_P35354 [extracellular] + pmet_HMR_1390 [cytosol] => prostaglandin G1 [cytosol]. (No1), encoded by PTGS2.
- 5.26593e-08 prot_P23219 [extracellular] + pmet_HMR_1390 [cytosol] => prostaglandin G1 [cytosol]. (No2), encoded by PTGS1.
- 5.26593e-08 prot_P35354 [extracellular] + pmet_HMR_1391 [endoplasmic reticulum] => prostaglandin G1 [endoplasmic reticulum]. (No1), encoded by PTGS2.
- 5.26593e-08 prot_P23219 [extracellular] + pmet_HMR_1391 [endoplasmic reticulum] => prostaglandin G1 [endoplasmic reticulum]. (No2), encoded by PTGS1.
- 5.26593e-08 prot_P35354 [extracellular] + pmet_HMR_1393 [endoplasmic reticulum] => H2O [endoplasmic reticulum] + prostaglandin H1 [endoplasmic reticulum]. (No1), encoded by PTGS2.
- 5.26593e-08 prot_P23219 [extracellular] + pmet_HMR_1393 [endoplasmic reticulum] => H2O [endoplasmic reticulum] + prostaglandin H1 [endoplasmic reticulum]. (No2), encoded by PTGS1.
- 3.7037e-06 prot_Q15185 [extracellular] + pmet_HMR_1394 [cytosol] => prostaglandin H1 [cytosol]. (No1), encoded by PTGES3.
- 3.7037e-06 prot_Q9H7Z7 [extracellular] + pmet_HMR_1394 [cytosol] => prostaglandin H1 [cytosol]. (No2), encoded by PTGES2.
- 3.7037e-06 prot_O14684 [extracellular] + pmet_HMR_1394 [cytosol] => prostaglandin H1 [cytosol]. (No3), encoded by PTGES.
- 0.000213675 prot_O95059 [extracellular] + pmet_HMR_1395 [cytosol] => prostaglandin E1 [cytosol]. (No1), encoded by RPP14.
- 0.000213675 prot_Q96GP6 [extracellular] + pmet_HMR_1395 [cytosol] => prostaglandin E1 [cytosol]. (No2), encoded by SCARF2.
- 2.02758e-07 prot_P10620 [extracellular] + pmet_HMR_1398 [cytosol] => S-(PGA1)-glutathione [cytosol]. (No1), encoded by MGST1.
- 2.02758e-07 prot_Q9H4Y5 [extracellular] + pmet_HMR_1398 [cytosol] => S-(PGA1)-glutathione [cytosol]. (No2), encoded by GSTO2.
- 2.02758e-07 prot_P09211 [extracellular] + pmet_HMR_1398 [cytosol] => S-(PGA1)-glutathione [cytosol]. (No3), encoded by GSTP1.
- 2.02758e-07 prot_Q99735 [extracellular] + pmet_HMR_1398 [cytosol] => S-(PGA1)-glutathione [cytosol]. (No4), encoded by MGST2.
- 2.02758e-07 prot_O43708 [extracellular] + pmet_HMR_1398 [cytosol] => S-(PGA1)-glutathione [cytosol]. (No5), encoded by GSTZ1.
- 2.02758e-07 prot_P0CG30 [extracellular] + pmet_HMR_1398 [cytosol] => S-(PGA1)-glutathione [cytosol]. (No6), encoded by GSTT2B.
- 2.02758e-07 prot_P09488 [extracellular] + pmet_HMR_1398 [cytosol] => S-(PGA1)-glutathione [cytosol]. (No7), encoded by GSTM1.
- 2.02758e-07 prot_P46439 [extracellular] + pmet_HMR_1398 [cytosol] => S-(PGA1)-glutathione [cytosol]. (No8), encoded by GSTM5.
- 2.02758e-07 prot_P21266 [extracellular] + pmet_HMR_1398 [cytosol] => S-(PGA1)-glutathione [cytosol]. (No9), encoded by GSTM3.
- 2.02758e-07 prot_O14880 [extracellular] + pmet_HMR_1398 [cytosol] => S-(PGA1)-glutathione [cytosol]. (No10), encoded by MGST3.
- 3.7037e-06 prot_O14684 [extracellular] + pmet_HMR_1398 [cytosol] => S-(PGA1)-glutathione [cytosol]. (No11), encoded by PTGES.
- 2.02758e-07 prot_P78417 [extracellular] + pmet_HMR_1398 [cytosol] => S-(PGA1)-glutathione [cytosol]. (No12), encoded by GSTO1.
- 2.02758e-07 prot_O60760 [extracellular] + pmet_HMR_1398 [cytosol] => S-(PGA1)-glutathione [cytosol]. (No13), encoded by HPGDS.
- 2.02758e-07 prot_Q03013 [extracellular] + pmet_HMR_1398 [cytosol] => S-(PGA1)-glutathione [cytosol]. (No14), encoded by GSTM4.
- 2.02758e-07 prot_O15217 [extracellular] + pmet_HMR_1398 [cytosol] => S-(PGA1)-glutathione [cytosol]. (No15), encoded by GSTA4.
- 2.02758e-07 prot_Q16772 [extracellular] + pmet_HMR_1398 [cytosol] => S-(PGA1)-glutathione [cytosol]. (No16), encoded by GSTA3.
- 2.02758e-07 prot_Q7RTV2 [extracellular] + pmet_HMR_1398 [cytosol] => S-(PGA1)-glutathione [cytosol]. (No17), encoded by GSTA5.
- 2.02758e-07 prot_Q9Y2Q3 [extracellular] + pmet_HMR_1398 [cytosol] => S-(PGA1)-glutathione [cytosol]. (No18), encoded by GSTK1.
- 2.02758e-07 prot_P28161 [extracellular] + pmet_HMR_1398 [cytosol] => S-(PGA1)-glutathione [cytosol]. (No19), encoded by GSTM2.
- 2.02758e-07 prot_P08263 [extracellular] + pmet_HMR_1398 [cytosol] => S-(PGA1)-glutathione [cytosol]. (No20), encoded by GSTA1.
- 2.02758e-07 prot_P09210 [extracellular] + pmet_HMR_1398 [cytosol] => S-(PGA1)-glutathione [cytosol]. (No21), encoded by GSTA2.
- pmet_HMR_0703 [peroxisome] + 1.29199e-06 prot_Q96K12 [extracellular] => CoA [peroxisome] + hexadecanol [peroxisome] + 2 NADP+ [peroxisome]. (No1), encoded by FAR2.
- pmet_HMR_0703 [peroxisome] + 1.29199e-06 prot_Q8WVX9 [extracellular] => CoA [peroxisome] + hexadecanol [peroxisome] + 2 NADP+ [peroxisome]. (No2), encoded by FAR1.
- 7.84683e-07 prot_O14494 [extracellular] + pmet_HMR_7598 [cytosol] => 1-alkyl-2-acylglycerol [cytosol] + Pi [cytosol]. (No1), encoded by PLPP1.
- 7.84683e-07 prot_Q92539 [extracellular] + pmet_HMR_7598 [cytosol] => 1-alkyl-2-acylglycerol [cytosol] + Pi [cytosol]. (No2), encoded by LPIN2.
- 7.84683e-07 prot_Q96GM1 [extracellular] + pmet_HMR_7598 [cytosol] => 1-alkyl-2-acylglycerol [cytosol] + Pi [cytosol]. (No3), encoded by PLPPR2.
- 7.84683e-07 prot_Q7Z2D5 [extracellular] + pmet_HMR_7598 [cytosol] => 1-alkyl-2-acylglycerol [cytosol] + Pi [cytosol]. (No4), encoded by PLPPR4.
- 7.84683e-07 prot_Q6T4P5 [extracellular] + pmet_HMR_7598 [cytosol] => 1-alkyl-2-acylglycerol [cytosol] + Pi [cytosol]. (No5), encoded by PLPPR3.
- 7.84683e-07 prot_Q9BQK8 [extracellular] + pmet_HMR_7598 [cytosol] => 1-alkyl-2-acylglycerol [cytosol] + Pi [cytosol]. (No6), encoded by LPIN3.
- 7.84683e-07 prot_Q14693 [extracellular] + pmet_HMR_7598 [cytosol] => 1-alkyl-2-acylglycerol [cytosol] + Pi [cytosol]. (No7), encoded by LPIN1.
- 7.84683e-07 prot_O43688 [extracellular] + pmet_HMR_7598 [cytosol] => 1-alkyl-2-acylglycerol [cytosol] + Pi [cytosol]. (No8), encoded by PLPP2.
- 7.84683e-07 prot_Q8NEB5 [extracellular] + pmet_HMR_7598 [cytosol] => 1-alkyl-2-acylglycerol [cytosol] + Pi [cytosol]. (No9), encoded by PLPP5.
- 7.84683e-07 prot_O14495 [extracellular] + pmet_HMR_7598 [cytosol] => 1-alkyl-2-acylglycerol [cytosol] + Pi [cytosol]. (No10), encoded by PLPP3.
- 7.84683e-07 prot_Q5VZY2 [extracellular] + pmet_HMR_7598 [cytosol] => 1-alkyl-2-acylglycerol [cytosol] + Pi [cytosol]. (No11), encoded by PLPP4.
- 0.995619 prot_Q8WUD6 [extracellular] + pmet_HMR_7600 [cytosol] => 1-radyl-2-acyl-sn-glycero-3-phosphocholine [cytosol] + CMP [cytosol]. (No1), encoded by CHPT1.
- 0.00469755 prot_Q9Y6K0 [extracellular] + pmet_HMR_7600 [cytosol] => 1-radyl-2-acyl-sn-glycero-3-phosphocholine [cytosol] + CMP [cytosol]. (No2), encoded by CEPT1.
- 0.000383894 prot_Q7L5N7 [extracellular] + pmet_HMR_7602 [cytosol] => CoA [cytosol] + O-1-alk-1-enyl-2-acyl-sn-glycero-3-phosphoethanolamine [cytosol]. (No1), encoded by LPCAT2.
- 0.000383894 prot_Q6P1A2 [extracellular] + pmet_HMR_7602 [cytosol] => CoA [cytosol] + O-1-alk-1-enyl-2-acyl-sn-glycero-3-phosphoethanolamine [cytosol]. (No2), encoded by LPCAT3.
- 0.000383894 prot_Q8NF37 [extracellular] + pmet_HMR_7602 [cytosol] => CoA [cytosol] + O-1-alk-1-enyl-2-acyl-sn-glycero-3-phosphoethanolamine [cytosol]. (No3), encoded by LPCAT1.
- 0.000383894 prot_Q643R3 [extracellular] + pmet_HMR_7602 [cytosol] => CoA [cytosol] + O-1-alk-1-enyl-2-acyl-sn-glycero-3-phosphoethanolamine [cytosol]. (No4), encoded by LPCAT4.
- 1.32749e-08 prot_O15496 [extracellular] + pmet_HMR_7603 [cytosol] => 1-(1-alkenyl)-sn-glycero-3-phosphoethanolamine [cytosol] + fatty acid-LD-TG2 pool [cytosol]. (No1), encoded by PLA2G10.
- 1.32749e-08 prot_Q9NZ20 [extracellular] + pmet_HMR_7603 [cytosol] => 1-(1-alkenyl)-sn-glycero-3-phosphoethanolamine [cytosol] + fatty acid-LD-TG2 pool [cytosol]. (No2), encoded by PLA2G3.
- 1.32749e-08 prot_Q9UP65 [extracellular] + pmet_HMR_7603 [cytosol] => 1-(1-alkenyl)-sn-glycero-3-phosphoethanolamine [cytosol] + fatty acid-LD-TG2 pool [cytosol]. (No3), encoded by PLA2G4C.
- 1.32749e-08 prot_P47712 [extracellular] + pmet_HMR_7603 [cytosol] => 1-(1-alkenyl)-sn-glycero-3-phosphoethanolamine [cytosol] + fatty acid-LD-TG2 pool [cytosol]. (No4), encoded by PLA2G4A.
- 1.32749e-08 prot_Q9UNK4 [extracellular] + pmet_HMR_7603 [cytosol] => 1-(1-alkenyl)-sn-glycero-3-phosphoethanolamine [cytosol] + fatty acid-LD-TG2 pool [cytosol]. (No5), encoded by PLA2G2D.
- 1.32749e-08 prot_Q9BZM1 [extracellular] + pmet_HMR_7603 [cytosol] => 1-(1-alkenyl)-sn-glycero-3-phosphoethanolamine [cytosol] + fatty acid-LD-TG2 pool [cytosol]. (No6), encoded by PLA2G12A.
- 1.32749e-08 prot_P39877 [extracellular] + pmet_HMR_7603 [cytosol] => 1-(1-alkenyl)-sn-glycero-3-phosphoethanolamine [cytosol] + fatty acid-LD-TG2 pool [cytosol]. (No7), encoded by PLA2G5.
- 1.32749e-08 prot_Q9BZM2 [extracellular] + pmet_HMR_7603 [cytosol] => 1-(1-alkenyl)-sn-glycero-3-phosphoethanolamine [cytosol] + fatty acid-LD-TG2 pool [cytosol]. (No8), encoded by PLA2G2F.
- 1.32749e-08 prot_Q86XP0 [extracellular] + pmet_HMR_7603 [cytosol] => 1-(1-alkenyl)-sn-glycero-3-phosphoethanolamine [cytosol] + fatty acid-LD-TG2 pool [cytosol]. (No9), encoded by PLA2G4D.
- 1.32749e-08 prot_Q6P1J6 [extracellular] + pmet_HMR_7603 [cytosol] => 1-(1-alkenyl)-sn-glycero-3-phosphoethanolamine [cytosol] + fatty acid-LD-TG2 pool [cytosol]. (No10), encoded by PLB1.
- 1.32749e-08 prot_Q68DD2 [extracellular] + pmet_HMR_7603 [cytosol] => 1-(1-alkenyl)-sn-glycero-3-phosphoethanolamine [cytosol] + fatty acid-LD-TG2 pool [cytosol]. (No11), encoded by PLA2G4F.
- 1.32749e-08 prot_P04054 [extracellular] + pmet_HMR_7603 [cytosol] => 1-(1-alkenyl)-sn-glycero-3-phosphoethanolamine [cytosol] + fatty acid-LD-TG2 pool [cytosol]. (No12), encoded by PLA2G1B.
- 0.000252525 prot_P53816 [extracellular] + pmet_HMR_7603 [cytosol] => 1-(1-alkenyl)-sn-glycero-3-phosphoethanolamine [cytosol] + fatty acid-LD-TG2 pool [cytosol]. (No13), encoded by PLAAT3.
- 1.32749e-08 prot_O60733 [extracellular] + pmet_HMR_7603 [cytosol] => 1-(1-alkenyl)-sn-glycero-3-phosphoethanolamine [cytosol] + fatty acid-LD-TG2 pool [cytosol]. (No14), encoded by PLA2G6.
- 0.000252525 prot_Q5R387 [extracellular] + pmet_HMR_7603 [cytosol] => 1-(1-alkenyl)-sn-glycero-3-phosphoethanolamine [cytosol] + fatty acid-LD-TG2 pool [cytosol]. (No15), encoded by PLA2G2C.
- 1.32749e-08 prot_P14555 [extracellular] + pmet_HMR_7603 [cytosol] => 1-(1-alkenyl)-sn-glycero-3-phosphoethanolamine [cytosol] + fatty acid-LD-TG2 pool [cytosol]. (No16), encoded by PLA2G2A.
- 1.32749e-08 prot_Q9NZK7 [extracellular] + pmet_HMR_7603 [cytosol] => 1-(1-alkenyl)-sn-glycero-3-phosphoethanolamine [cytosol] + fatty acid-LD-TG2 pool [cytosol]. (No17), encoded by PLA2G2E.
- 1.32749e-08 prot_P0C869 [extracellular] + pmet_HMR_7603 [cytosol] => 1-(1-alkenyl)-sn-glycero-3-phosphoethanolamine [cytosol] + fatty acid-LD-TG2 pool [cytosol]. (No18), encoded by PLA2G4B.
- 0.00469755 prot_Q9Y6K0 [extracellular] + pmet_HMR_7604 [cytosol] => CMP [cytosol] + O-1-alk-1-enyl-2-acyl-sn-glycero-3-phosphoethanolamine [cytosol]. (No1), encoded by CEPT1.
- 0.00469755 prot_Q9C0D9 [extracellular] + pmet_HMR_7604 [cytosol] => CMP [cytosol] + O-1-alk-1-enyl-2-acyl-sn-glycero-3-phosphoethanolamine [cytosol]. (No2), encoded by SELENOI.
- 0.995619 prot_Q8WUD6 [extracellular] + pmet_HMR_7610 [cytosol] => 2-acetyl-1-alkyl-sn-glycero-3-phosphocholine [cytosol] + CMP [cytosol]. (No1), encoded by CHPT1.
- 0.00469755 prot_Q9Y6K0 [extracellular] + pmet_HMR_7610 [cytosol] => 2-acetyl-1-alkyl-sn-glycero-3-phosphocholine [cytosol] + CMP [cytosol]. (No2), encoded by CEPT1.
- 0.000383894 prot_Q7L5N7 [extracellular] + pmet_HMR_7614 [cytosol] => 1-radyl-2-acyl-sn-glycero-3-phosphocholine [cytosol] + CoA [cytosol]. (No1), encoded by LPCAT2.
- 0.000383894 prot_Q6P1A2 [extracellular] + pmet_HMR_7614 [cytosol] => 1-radyl-2-acyl-sn-glycero-3-phosphocholine [cytosol] + CoA [cytosol]. (No2), encoded by LPCAT3.
- 0.000383894 prot_Q8NF37 [extracellular] + pmet_HMR_7614 [cytosol] => 1-radyl-2-acyl-sn-glycero-3-phosphocholine [cytosol] + CoA [cytosol]. (No3), encoded by LPCAT1.
- 0.000383894 prot_Q643R3 [extracellular] + pmet_HMR_7614 [cytosol] => 1-radyl-2-acyl-sn-glycero-3-phosphocholine [cytosol] + CoA [cytosol]. (No4), encoded by LPCAT4.
- 1.32749e-08 prot_O15496 [extracellular] + pmet_HMR_7615 [cytosol] => 1-organyl-2-lyso-sn-glycero-3-phosphocholine [cytosol] + fatty acid-LD-TG2 pool [cytosol]. (No1), encoded by PLA2G10.
- 1.32749e-08 prot_Q9NZ20 [extracellular] + pmet_HMR_7615 [cytosol] => 1-organyl-2-lyso-sn-glycero-3-phosphocholine [cytosol] + fatty acid-LD-TG2 pool [cytosol]. (No2), encoded by PLA2G3.
- 1.32749e-08 prot_Q9UP65 [extracellular] + pmet_HMR_7615 [cytosol] => 1-organyl-2-lyso-sn-glycero-3-phosphocholine [cytosol] + fatty acid-LD-TG2 pool [cytosol]. (No3), encoded by PLA2G4C.
- 1.32749e-08 prot_P47712 [extracellular] + pmet_HMR_7615 [cytosol] => 1-organyl-2-lyso-sn-glycero-3-phosphocholine [cytosol] + fatty acid-LD-TG2 pool [cytosol]. (No4), encoded by PLA2G4A.
- 1.32749e-08 prot_Q9UNK4 [extracellular] + pmet_HMR_7615 [cytosol] => 1-organyl-2-lyso-sn-glycero-3-phosphocholine [cytosol] + fatty acid-LD-TG2 pool [cytosol]. (No5), encoded by PLA2G2D.
- 1.32749e-08 prot_Q9BZM1 [extracellular] + pmet_HMR_7615 [cytosol] => 1-organyl-2-lyso-sn-glycero-3-phosphocholine [cytosol] + fatty acid-LD-TG2 pool [cytosol]. (No6), encoded by PLA2G12A.
- 1.32749e-08 prot_P39877 [extracellular] + pmet_HMR_7615 [cytosol] => 1-organyl-2-lyso-sn-glycero-3-phosphocholine [cytosol] + fatty acid-LD-TG2 pool [cytosol]. (No7), encoded by PLA2G5.
- 1.32749e-08 prot_Q9BZM2 [extracellular] + pmet_HMR_7615 [cytosol] => 1-organyl-2-lyso-sn-glycero-3-phosphocholine [cytosol] + fatty acid-LD-TG2 pool [cytosol]. (No8), encoded by PLA2G2F.
- 1.32749e-08 prot_Q86XP0 [extracellular] + pmet_HMR_7615 [cytosol] => 1-organyl-2-lyso-sn-glycero-3-phosphocholine [cytosol] + fatty acid-LD-TG2 pool [cytosol]. (No9), encoded by PLA2G4D.
- 1.32749e-08 prot_Q6P1J6 [extracellular] + pmet_HMR_7615 [cytosol] => 1-organyl-2-lyso-sn-glycero-3-phosphocholine [cytosol] + fatty acid-LD-TG2 pool [cytosol]. (No10), encoded by PLB1.
- 1.32749e-08 prot_Q68DD2 [extracellular] + pmet_HMR_7615 [cytosol] => 1-organyl-2-lyso-sn-glycero-3-phosphocholine [cytosol] + fatty acid-LD-TG2 pool [cytosol]. (No11), encoded by PLA2G4F.
- 1.32749e-08 prot_P04054 [extracellular] + pmet_HMR_7615 [cytosol] => 1-organyl-2-lyso-sn-glycero-3-phosphocholine [cytosol] + fatty acid-LD-TG2 pool [cytosol]. (No12), encoded by PLA2G1B.
- 0.000252525 prot_P53816 [extracellular] + pmet_HMR_7615 [cytosol] => 1-organyl-2-lyso-sn-glycero-3-phosphocholine [cytosol] + fatty acid-LD-TG2 pool [cytosol]. (No13), encoded by PLAAT3.
- 1.32749e-08 prot_O60733 [extracellular] + pmet_HMR_7615 [cytosol] => 1-organyl-2-lyso-sn-glycero-3-phosphocholine [cytosol] + fatty acid-LD-TG2 pool [cytosol]. (No14), encoded by PLA2G6.
- 0.000252525 prot_Q5R387 [extracellular] + pmet_HMR_7615 [cytosol] => 1-organyl-2-lyso-sn-glycero-3-phosphocholine [cytosol] + fatty acid-LD-TG2 pool [cytosol]. (No15), encoded by PLA2G2C.
- 1.32749e-08 prot_P14555 [extracellular] + pmet_HMR_7615 [cytosol] => 1-organyl-2-lyso-sn-glycero-3-phosphocholine [cytosol] + fatty acid-LD-TG2 pool [cytosol]. (No16), encoded by PLA2G2A.
- 1.32749e-08 prot_Q9NZK7 [extracellular] + pmet_HMR_7615 [cytosol] => 1-organyl-2-lyso-sn-glycero-3-phosphocholine [cytosol] + fatty acid-LD-TG2 pool [cytosol]. (No17), encoded by PLA2G2E.
- 1.32749e-08 prot_P0C869 [extracellular] + pmet_HMR_7615 [cytosol] => 1-organyl-2-lyso-sn-glycero-3-phosphocholine [cytosol] + fatty acid-LD-TG2 pool [cytosol]. (No18), encoded by PLA2G4B.
- 2.04549e-06 prot_P48163 [extracellular] + pmet_HMR_0025 [nucleus] => activation-ppara [cytosol]. (No1), encoded by ME1.
- pmet_HMR_0025 [nucleus] + 2.04549e-06 prot_Q96RU7 [extracellular] => activation-ppara [cytosol]. (No2), encoded by TRIB3.
- 0.0103811 prot_Q06520 [extracellular] + pmet_HMR_0025 [nucleus] => activation-ppara [cytosol]. (No3), encoded by SULT2A1.
- 0.000182749 prot_Q01581 [extracellular] + pmet_HMR_0025 [nucleus] => activation-ppara [cytosol]. (No4), encoded by HMGCS1.
- pmet_HMR_0025 [nucleus] + 2.04549e-06 prot_P27469 [extracellular] => activation-ppara [cytosol]. (No5), encoded by G0S2.
- 4.62963e-05 prot_Q6PCB7 [extracellular] + pmet_HMR_0025 [nucleus] => activation-ppara [cytosol]. (No6), encoded by SLC27A1.
- pmet_HMR_0025 [nucleus] + 2.04549e-06 prot_P48060 [extracellular] => activation-ppara [cytosol]. (No7), encoded by GLIPR1.
- pmet_HMR_0025 [nucleus] + 2.04549e-06 prot_Q9NZL6 [extracellular] => activation-ppara [cytosol]. (No8), encoded by RGL1.
- pmet_HMR_0025 [nucleus] + 2.04549e-06 prot_O75509 [extracellular] => activation-ppara [cytosol]. (No9), encoded by TNFRSF21.
- pmet_HMR_0025 [nucleus] + 2.04549e-06 prot_Q8IVF5 [extracellular] => activation-ppara [cytosol]. (No10), encoded by TIAM2.
- pmet_HMR_0025 [nucleus] + 2.04549e-06 prot_Q99541 [extracellular] => activation-ppara [cytosol]. (No11), encoded by PLIN2.
- pmet_HMR_0025 [nucleus] + 2.04549e-06 prot_Q99743 [extracellular] => activation-ppara [cytosol]. (No12), encoded by NPAS2.
- 5.96474e-06 prot_Q16881 [extracellular] + pmet_HMR_0025 [nucleus] => activation-ppara [cytosol]. (No13), encoded by TXNRD1.
- pmet_HMR_0030 [cytosol] + 8.81834e-05 prot_Q16654 [extracellular] => activation-ppara [nucleus]. (No1), encoded by PDK4.
- pmet_HMR_0030 [cytosol] + 3.24507e-05 prot_P21439 [extracellular] => activation-ppara [nucleus]. (No2), encoded by ABCB4.
- pmet_HMR_0030 [cytosol] + 6.61376e-11 prot_P25445 [extracellular] => activation-ppara [nucleus]. (No3), encoded by FAS.
- pmet_HMR_0030 [cytosol] + 6.61376e-11 prot_P36956 [extracellular] => activation-ppara [nucleus]. (No4), encoded by SREBF1.
- 0.000793651 prot_O00767 [extracellular] + pmet_HMR_0030 [cytosol] => activation-ppara [nucleus]. (No5), encoded by SCD.
- pmet_HMR_0030 [cytosol] + 6.61376e-11 prot_P55058 [extracellular] => activation-ppara [nucleus]. (No6), encoded by PLTP.
- 0.0103811 prot_Q06520 [extracellular] + pmet_HMR_0030 [cytosol] => activation-ppara [nucleus]. (No7), encoded by SULT2A1.
- pmet_HMR_0030 [cytosol] + 6.61376e-11 prot_P83916 [extracellular] => activation-ppara [nucleus]. (No8), encoded by CBX1.
- 0.00574384 prot_P50416 [extracellular] + pmet_HMR_0030 [cytosol] => activation-ppara [nucleus]. (No9), encoded by CPT1A.
- pmet_HMR_0030 [cytosol] + 6.61376e-11 prot_Q6Q788 [extracellular] => activation-ppara [nucleus]. (No10), encoded by APOA5.
- 1.52877e-07 prot_Q08426 [extracellular] + pmet_HMR_0030 [cytosol] => activation-ppara [nucleus]. (No11), encoded by EHHADH.
- 1.44676e-05 prot_P11310 [extracellular] + pmet_HMR_0030 [cytosol] => activation-ppara [nucleus]. (No12), encoded by ACADM.
- pmet_HMR_0030 [cytosol] + 6.61376e-11 prot_P02647 [extracellular] => activation-ppara [nucleus]. (No13), encoded by APOA1.
- 4.62963e-05 prot_Q6PCB7 [extracellular] + pmet_HMR_0030 [cytosol] => activation-ppara [nucleus]. (No14), encoded by SLC27A1.
- 0.000182749 prot_P54868 [extracellular] + pmet_HMR_0030 [cytosol] => activation-ppara [nucleus]. (No15), encoded by HMGCS2.
- 0.00734085 prot_O95864 [extracellular] + pmet_HMR_0030 [cytosol] => activation-ppara [nucleus]. (No16), encoded by FADS2.
- pmet_HMR_0030 [cytosol] + 6.61376e-11 prot_P16671 [extracellular] => activation-ppara [nucleus]. (No17), encoded by CD36.
- pmet_HMR_0030 [cytosol] + 6.61376e-11 prot_P55157 [extracellular] => activation-ppara [nucleus]. (No18), encoded by MTTP.
- 6.61376e-11 prot_Q99541 [extracellular] + pmet_HMR_0030 [cytosol] => activation-ppara [nucleus]. (No19), encoded by PLIN2.
- 0.000793651 prot_O60427 [extracellular] + pmet_HMR_0030 [cytosol] => activation-ppara [nucleus]. (No20), encoded by FADS1.
- 0.000231481 prot_P33121 [extracellular] + pmet_HMR_0030 [cytosol] => activation-ppara [nucleus]. (No21), encoded by ACSL1.
- 0.00574384 prot_P23786 [extracellular] + pmet_HMR_0030 [cytosol] => activation-ppara [nucleus]. (No22), encoded by CPT2.
- pmet_HMR_0030 [cytosol] + 6.61376e-11 prot_P02652 [extracellular] => activation-ppara [nucleus]. (No23), encoded by APOA2.
- 12.8601 prot_Q15067 [extracellular] + pmet_HMR_0030 [cytosol] => activation-ppara [nucleus]. (No24), encoded by ACOX1.
- pmet_HMR_0030 [cytosol] + 6.61376e-11 prot_P07148 [extracellular] => activation-ppara [nucleus]. (No25), encoded by FABP1.
- pmet_HMR_0030 [cytosol] + 6.61376e-11 prot_O95477 [extracellular] => activation-ppara [nucleus]. (No26), encoded by ABCA1.
- pmet_HMR_0030 [cytosol] + 6.61376e-11 prot_O60240 [extracellular] => activation-ppara [nucleus]. (No27), encoded by PLIN1.
- pmet_HMR_0030 [cytosol] + 6.61376e-11 prot_O75192 [extracellular] => activation-ppara [nucleus]. (No28), encoded by PEX11A.
- 4.62963e-05 prot_Q6P1M0 [extracellular] + pmet_HMR_0030 [cytosol] => activation-ppara [nucleus]. (No29), encoded by SLC27A4.
- 1.15741e-06 prot_P21695 [extracellular] + pmet_HMR_0030 [cytosol] => activation-ppara [nucleus]. (No30), encoded by GPD1.
- pmet_HMR_0030 [cytosol] + 6.61376e-11 prot_Q9BY76 [extracellular] => activation-ppara [nucleus]. (No31), encoded by ANGPTL4.
- 6.61376e-11 prot_P49327 [extracellular] + pmet_HMR_0030 [cytosol] => activation-ppara [nucleus]. (No32), encoded by FASN.
- 5.76358e-07 prot_P06858 [extracellular] + pmet_HMR_0030 [cytosol] => activation-ppara [nucleus]. (No33), encoded by LPL.
- pmet_HMR_0030 [cytosol] + 6.61376e-11 prot_O60543 [extracellular] => activation-ppara [nucleus]. (No34), encoded by CIDEA.
- 3.10945e-08 prot_Q96AD5 [extracellular] + pmet_HMR_0030 [cytosol] => activation-ppara [nucleus]. (No35), encoded by PNPLA2.
- 0.031746 prot_O75907 [extracellular] + pmet_HMR_0030 [cytosol] => activation-ppara [nucleus]. (No36), encoded by DGAT1.
- pmet_HMR_0030 [cytosol] + 0.0163399 prot_Q13087 [extracellular] => activation-ppara [nucleus]. (No37), encoded by PDIA2.
- pmet_HMR_0030 [cytosol] + 0.000334672 prot_Q02928 [extracellular] => activation-ppara [nucleus]. (No38), encoded by CYP4A11.
- pmet_HMR_7200 [endoplasmic reticulum] + 0.00765228 prot_Q9H1B5 [extracellular] => UDP [endoplasmic reticulum] + Xyl-L-Ser [endoplasmic reticulum]. (No1), encoded by XYLT2.
- pmet_HMR_7200 [endoplasmic reticulum] + 0.00765228 prot_Q86Y38 [extracellular] => UDP [endoplasmic reticulum] + Xyl-L-Ser [endoplasmic reticulum]. (No2), encoded by XYLT1.
- pmet_HMR_7205 [Golgi apparatus] + 0.000130719 prot_Q9P2W7 [extracellular] => 3-beta-D-glucuronosyl-3-beta-D-galactosyl-4-beta-D-galactosyl-O-beta-D-xylosylprotein [Golgi apparatus] + UDP [Golgi apparatus]. (No1), encoded by B3GAT1.
- pmet_HMR_7205 [Golgi apparatus] + 0.000130719 prot_Q9NPZ5 [extracellular] => 3-beta-D-glucuronosyl-3-beta-D-galactosyl-4-beta-D-galactosyl-O-beta-D-xylosylprotein [Golgi apparatus] + UDP [Golgi apparatus]. (No2), encoded by B3GAT2.
- pmet_HMR_7205 [Golgi apparatus] + 0.000130719 prot_O94766 [extracellular] => 3-beta-D-glucuronosyl-3-beta-D-galactosyl-4-beta-D-galactosyl-O-beta-D-xylosylprotein [Golgi apparatus] + UDP [Golgi apparatus]. (No3), encoded by B3GAT3.
- pmet_HMR_7206 [Golgi apparatus] + 8.00512e-05 prot_Q8TDX6 [extracellular] => chondroitin sulfate precursor (GalNAc-GlcA-(Gal)2-Xyl-L-Ser (protein)) [Golgi apparatus] + UDP [Golgi apparatus]. (No1), encoded by CSGALNACT1.
- pmet_HMR_7206 [Golgi apparatus] + 8.00512e-05 prot_Q8N6G5 [extracellular] => chondroitin sulfate precursor (GalNAc-GlcA-(Gal)2-Xyl-L-Ser (protein)) [Golgi apparatus] + UDP [Golgi apparatus]. (No2), encoded by CSGALNACT2.
- pmet_HMR_7207 [Golgi apparatus] + 0.000298686 prot_O43909 [extracellular] => heparan sulfate, precursor 1 [Golgi apparatus] + UDP [Golgi apparatus]. (No1), encoded by EXTL3.
- pmet_HMR_7207 [Golgi apparatus] + 0.000298686 prot_Q9UBQ6 [extracellular] => heparan sulfate, precursor 1 [Golgi apparatus] + UDP [Golgi apparatus]. (No2), encoded by EXTL2.
- pmet_HMR_7208 [Golgi apparatus] + 5.08751e-08 prot_Q93063 [extracellular] => heparan sulfate, precursor 2 [Golgi apparatus] + UDP [Golgi apparatus]. (No1), encoded by EXT2.
- pmet_HMR_7208 [Golgi apparatus] + 5.08751e-08 prot_Q16394 [extracellular] => heparan sulfate, precursor 2 [Golgi apparatus] + UDP [Golgi apparatus]. (No2), encoded by EXT1.